Polyketide sugar unit biosynthesis - Corynebacterium diphtheriae 241
KEGG pathway cdp00523
Organism: Corynebacterium diphtheriae 241 (Prokaryotes > Bacteria > Actinomycetota > Corynebacterium)
Derived from the reference map by orthology, which does not show that the pathway is active here.
Class: Metabolism > Metabolism of terpenoids and polyketides

dTDP-L-Rha biosynthesis, Glc-1P => dTDP-L-Rha (module M00793, complete in this genome):
Step 1: D-Glucose 1-phosphate => dTDP-glucose. dTTP + D-Glucose 1-phosphate <=> Diphosphate + dTDP-glucose (R02328, EC 2.7.7.24). Catalysed by glucose-1-phosphate thymidylyltransferase: rmlA (CD241_0300).
Step 2: dTDP-glucose => dTDP-4-oxo-6-deoxy-D-glucose. dTDP-glucose <=> dTDP-4-oxo-6-deoxy-D-glucose + H2O (R06513, EC 4.2.1.46). Catalysed by dTDP-glucose 4,6-dehydratase: rmlB (CD241_0302).
Step 3: dTDP-4-oxo-6-deoxy-D-glucose <=> dTDP-4-dehydro-beta-L-rhamnose (R06514, EC 5.1.3.13). Catalysed by dTDP-4-dehydrorhamnose 3,5-epimerase/reductase: rmlD (CD241_0301).
Step 4: dTDP-4-dehydro-beta-L-rhamnose => dTDP-L-rhamnose. dTDP-L-rhamnose + NADP+ <=> dTDP-4-dehydro-beta-L-rhamnose + NADPH + H+ (R02777, EC 1.1.1.133). Catalysed by dTDP-4-dehydrorhamnose 3,5-epimerase/reductase: rmlD.

Modules complete in this genome:
dTDP-L-Rha biosynthesis, Glc-1P => dTDP-L-Rha (M00793)
